One subsystem of Model Exported from COBRA Toolbox (emilpaulitz/PCM), a genome-scale metabolic model of an organism or community that the file does not name: 11 reactions and 34 genes.

reaction | equation | compartment | EC | gene rule | PMID
D-glyceraldehyde-3-phosphate aldose-ketose-isomerase | Glyceraldehyde 3-phosphate ⇌ Dihydroxyacetone phosphate | chloroplast | 5.3.1.1 | LOC112283121 or LOC112288984 or LOC112293281 | -
D-fructose 1-phosphate D-glyceraldehyde-3-phosphate-lyase | D-Fructose 1-phosphate ⇌ 2 H+, proton + Dihydroxyacetone phosphate + D-Glyceraldehyde | chloroplast | 4.1.2.13 | LOC112274252 or LOC112279073 or LOC112283970 or LOC112283980 or lcl_NC_037254.1_prot_XP_024368943.1_1429 or lcl_NC_037270.1_prot_XP_024402545.1_1166 or lcl_NC_037273.1_prot_XP_024359341.1_620 | -
ATP:D-fructose-6-phosphate 1-phosphotransferase | Adenosine 5-triphosphate + H+, proton + D-Fructose 6-phosphate → Adenosine 5-diphosphate + Fructose 1,6-bisphosphate | chloroplast | 2.7.1.11 | LOC112286176 or LOC112286452 or LOC112293526 | -
ATP:D-fructose 6-phosphotransferase | Adenosine 5-triphosphate + H+, proton + D-Fructose → Adenosine 5-diphosphate + D-Fructose 6-phosphate | chloroplast | 2.7.1.1, 2.7.1.4 | LOC112278449 or LOC112287299 or LOC112291479 or LOC112293591 | -
ATP:D-fructose-6-phosphate 2-phosphotransferase | Adenosine 5-triphosphate + H+, proton + D-Fructose 6-phosphate → Adenosine 5-diphosphate + beta-D-Fructose 2,6-bisphosphate | chloroplast | 2.7.1.105 | Potri.014G145900 or Potri.005G037900 or Potri.001G279100 or Potri.009G073800 | -
ATP:L-fucose 1-phosphotransferase | Adenosine 5-triphosphate + H+, proton + L-Fucose → Adenosine 5-diphosphate + L-Fucose 1-phosphate | chloroplast | 2.7.1.52 | Potri.002G174800 or Potri.014G101400 | -
GDP:D-mannose-1-phosphate guanylyltransferase | Guanosine diphosphate + H+, proton + D-Mannose 1-phosphate → Orthophosphate + GDP-mannose | chloroplast | 2.7.7.22 | Potri.008G060100 or Potri.010G198800 or Potri.008G006700 or Potri.006G090300 or Potri.001G355600 or Potri.011G087200 or Potri.017G126100 | -
GDP-alpha-D-mannose 4,6-hydro-lyase (GDP-4-dehydro-alpha-D-rhamnose-forming); | GDP-mannose → H2O, water + GDP-4-dehydro-6-deoxy-D-mannose | chloroplast | 4.2.1.47 | Potri.005G116200 or Potri.007G013900 | -
D-mannose-6-phosphate aldose-ketose-isomerase | 2 H+, proton + D-Mannose 6-phosphate → D-Fructose 6-phosphate | chloroplast | 5.3.1.8 | Potri.004G099100 or Potri.017G115500 | -
ATP:D-mannose 6-phosphotransferase | Adenosine 5-triphosphate + D-Mannose → Adenosine 5-diphosphate + H+, proton + D-Mannose 6-phosphate | chloroplast | 2.7.1.1 | LOC112287299 or LOC112291479 | -
D-glucitol:NADP+ 1-oxidoreductase | NADP+ + D-Sorbitol → NADPH + H+, proton + alpha-D-Glucose | chloroplast | 1.1.1.21 | unknown gene | -

Subsystem: Fructose and mannose metabolism